Metabolic pathways - Brachyspira pilosicoli P43/6/78 (part 2 of 5)
KEGG pathway bpip01100
Organism: Brachyspira pilosicoli P43/6/78 (Prokaryotes > Bacteria > Spirochaetota > Brachyspira)
The steps and any description are KEGG's general ones. This genome's genes are matched to them by orthology.
Only part of this genome's gene assignments is listed here.

## De novo purine biosynthesis, PRPP + glutamine => IMP (module M00048, partly present)
8) 1-(5-Phospho-D-ribosyl)-5-amino-4-imidazolecarboxylate <=> 1-(5'-Phosphoribosyl)-5-amino-4-(N-succinocarboxamide)-imidazole. ATP + 1-(5-Phospho-D-ribosyl)-5-amino-4-imidazolecarboxylate + L-Aspartate <=> ADP + Orthophosphate + 1-(5'-Phosphoribosyl)-5-amino-4-(N-succinocarboxamide)-imidazole (R04591, EC 6.3.2.6). Catalysed by phosphoribosylaminoimidazole-succinocarboxamide synthase: BPP43_09450.
9) 1-(5'-Phosphoribosyl)-5-amino-4-(N-succinocarboxamide)-imidazole <=> 1-(5'-Phosphoribosyl)-5-amino-4-imidazolecarboxamide. 1-(5'-Phosphoribosyl)-5-amino-4-(N-succinocarboxamide)-imidazole <=> Fumarate + 1-(5'-Phosphoribosyl)-5-amino-4-imidazolecarboxamide (R04559, EC 4.3.2.2). Catalysed by adenylosuccinate lyase: BPP43_08510.
10) 1-(5'-Phosphoribosyl)-5-amino-4-imidazolecarboxamide <=> 1-(5'-Phosphoribosyl)-5-formamido-4-imidazolecarboxamide. 10-Formyltetrahydrofolate + 1-(5'-Phosphoribosyl)-5-amino-4-imidazolecarboxamide <=> Tetrahydrofolate + 1-(5'-Phosphoribosyl)-5-formamido-4-imidazolecarboxamide (R04560, EC 2.1.2.3). Catalysed by phosphoribosylaminoimidazolecarboxamide formyltransferase / IMP cyclohydrolase: purH (BPP43_08320).
11) 1-(5'-Phosphoribosyl)-5-formamido-4-imidazolecarboxamide <=> IMP. IMP + H2O <=> 1-(5'-Phosphoribosyl)-5-formamido-4-imidazolecarboxamide (R01127, EC 3.5.4.10). Catalysed by phosphoribosylaminoimidazolecarboxamide formyltransferase / IMP cyclohydrolase: purH.

## Valine/isoleucine biosynthesis, pyruvate => valine / 2-oxobutanoate => isoleucine (module M00019, partly present)
1) Pyruvate <=> (S)-2-Acetolactate. (S)-2-Acetolactate + CO2 <=> 2 Pyruvate (R00226, EC 2.2.1.6). Catalysed by acetolactate synthase I/II/III large subunit: BPP43_02125, BPP43_08440; acetolactate synthase I/III small subunit: BPP43_02130.
2) (S)-2-Acetolactate <=> 3-Hydroxy-3-methyl-2-oxobutanoic acid (R05071, EC 1.1.1.86). Catalysed by ketol-acid reductoisomerase: BPP43_02135.
3) 3-Hydroxy-3-methyl-2-oxobutanoic acid => (R)-2,3-Dihydroxy-3-methylbutanoate. (R)-2,3-Dihydroxy-3-methylbutanoate + NADP+ <=> 3-Hydroxy-3-methyl-2-oxobutanoic acid + NADPH + H+ (R04440, EC 1.1.1.86). Catalysed by ketol-acid reductoisomerase: BPP43_02135.
- Alternative to steps 2-3: (S)-2-Acetolactate => (R)-2,3-Dihydroxy-3-methylbutanoate. (R)-2,3-Dihydroxy-3-methylbutanoate + NADP+ <=> (S)-2-Acetolactate + NADPH + H+ (R04439, EC 1.1.1.86). Catalysed by ketol-acid reductoisomerase: BPP43_02135.
4) (R)-2,3-Dihydroxy-3-methylbutanoate <=> 3-Methyl-2-oxobutanoic acid. (R)-2,3-Dihydroxy-3-methylbutanoate <=> 3-Methyl-2-oxobutanoic acid + H2O (R04441, EC 4.2.1.9). Catalysed by dihydroxy-acid dehydratase: BPP43_00485.
5) 3-Methyl-2-oxobutanoic acid <=> L-Valine. Reaction R01214.
6) New starting compound: 2-Oxobutanoate <=> (S)-2-Aceto-2-hydroxybutanoate. Pyruvate + 2-Oxobutanoate <=> (S)-2-Aceto-2-hydroxybutanoate + CO2 (R08648, EC 2.2.1.6). Catalysed by acetolactate synthase I/II/III large subunit: BPP43_02125, BPP43_08440; acetolactate synthase I/III small subunit: BPP43_02130.
7) (S)-2-Aceto-2-hydroxybutanoate <=> (R)-3-Hydroxy-3-methyl-2-oxopentanoate (R05069, EC 1.1.1.86). Catalysed by ketol-acid reductoisomerase: BPP43_02135.
8) (R)-3-Hydroxy-3-methyl-2-oxopentanoate => (R)-2,3-Dihydroxy-3-methylpentanoate. (R)-2,3-Dihydroxy-3-methylpentanoate + NADP+ <=> (R)-3-Hydroxy-3-methyl-2-oxopentanoate + NADPH + H+ (R05068, EC 1.1.1.86). Catalysed by ketol-acid reductoisomerase: BPP43_02135.
9) (R)-2,3-Dihydroxy-3-methylpentanoate <=> (S)-3-Methyl-2-oxopentanoic acid. (R)-2,3-Dihydroxy-3-methylpentanoate <=> (S)-3-Methyl-2-oxopentanoic acid + H2O (R05070, EC 4.2.1.9). Catalysed by dihydroxy-acid dehydratase: BPP43_00485.
10) (S)-3-Methyl-2-oxopentanoic acid <=> L-Isoleucine. Reaction R02199.

## Citrate cycle (TCA cycle, Krebs cycle) (module M00009, partly present)
1) Acetyl-CoA + Oxaloacetate <=> Citrate. Reaction R00351 (BPP43_01195), as in step 1 of module M00010.
2) Citrate <=> Isocitrate. Reaction R01325 (BPP43_01185), as in step 2 of module M00010. Then: Reaction R01900 (BPP43_01185), as in step 2 of module M00010. Alternatively: Reaction R01324 (BPP43_01185), as in step 2 of module M00010.
3) Isocitrate <=> 2-Oxoglutarate. Reaction R01899 (BPP43_01190), as in step 3 of module M00010. Then: Reaction R00268 (BPP43_01190), as in step 3 of module M00010. Alternatively: Reaction R00267 (BPP43_01190), as in step 3 of module M00010.
4) 2-Oxoglutarate + Enzyme N6-(lipoyl)lysine => [Dihydrolipoyllysine-residue succinyltransferase] S-succinyldihydrolipoyllysine. Reaction R00621 then R03316 or R01700.
5) [Dihydrolipoyllysine-residue succinyltransferase] S-succinyldihydrolipoyllysine => Succinyl-CoA + Enzyme N6-(dihydrolipoyl)lysine. Reaction R02570.
6) Enzyme N6-(dihydrolipoyl)lysine <=> Enzyme N6-(lipoyl)lysine. Reaction R07618.
- Alternative to steps 4-5: 2-Oxoglutarate <=> Succinyl-CoA. 2 Reduced ferredoxin + Succinyl-CoA + CO2 + 2 H+ <=> 2 Oxidized ferredoxin + 2-Oxoglutarate + CoA (R01197, EC 1.2.7.11, 1.2.7.3). Catalysed by 2-oxoglutarate/2-oxoacid ferredoxin oxidoreductase subunit alpha: BPP43_07680; 2-oxoglutarate/2-oxoacid ferredoxin oxidoreductase subunit beta: BPP43_07675; 2-oxoglutarate ferredoxin oxidoreductase subunit delta: BPP43_07685; 2-oxoglutarate ferredoxin oxidoreductase subunit gamma: BPP43_07670.
7) Succinyl-CoA <=> Succinate. Reaction R00405 or R00432 or R00727 or R10343.
8) Succinate <=> Fumarate. Reaction R02164.
9) Fumarate <=> (S)-Malate. (S)-Malate <=> Fumarate + H2O (R01082, EC 4.2.1.2). Catalysed by fumarate hydratase subunit alpha: BPP43_08755; fumarate hydratase subunit beta: BPP43_08750.
10) (S)-Malate <=> Oxaloacetate. Reaction R00342 or R00361.

## Lysine biosynthesis, acetyl-DAP pathway, aspartate => lysine (module M00525, partly present)
1) L-Aspartate <=> 4-Phospho-L-aspartate. Reaction R00480 (BPP43_10370), as in step 1 of module M00018.
2) 4-Phospho-L-aspartate <=> L-Aspartate 4-semialdehyde. Reaction R02291 (BPP43_09265), as in step 2 of module M00018.
3) L-Aspartate 4-semialdehyde <=> (2S,4S)-4-Hydroxy-2,3,4,5-tetrahydrodipicolinate. L-Aspartate 4-semialdehyde + Pyruvate <=> (2S,4S)-4-Hydroxy-2,3,4,5-tetrahydrodipicolinate + H2O (R10147, EC 4.3.3.7). Catalysed by 4-hydroxy-tetrahydrodipicolinate synthase: BPP43_02815.
4) (2S,4S)-4-Hydroxy-2,3,4,5-tetrahydrodipicolinate <=> 2,3,4,5-Tetrahydrodipicolinate. 2,3,4,5-Tetrahydrodipicolinate + NAD+ + H2O <=> (2S,4S)-4-Hydroxy-2,3,4,5-tetrahydrodipicolinate + NADH + H+ (R04198, EC 1.17.1.8). Catalysed by 4-hydroxy-tetrahydrodipicolinate reductase: BPP43_02820. Alternatively: 2,3,4,5-Tetrahydrodipicolinate + NADP+ + H2O <=> (2S,4S)-4-Hydroxy-2,3,4,5-tetrahydrodipicolinate + NADPH + H+ (R04199, EC 1.17.1.8). Catalysed by 4-hydroxy-tetrahydrodipicolinate reductase: BPP43_02820.
5) 2,3,4,5-Tetrahydrodipicolinate <=> N-Acetyl-L-2-amino-6-oxopimelate. 2,3,4,5-Tetrahydrodipicolinate + Acetyl-CoA + H2O <=> N-Acetyl-L-2-amino-6-oxopimelate + CoA (R04364, EC 2.3.1.89). Catalysed by tetrahydrodipicolinate N-acetyltransferase: BPP43_10765.
6) N-Acetyl-L-2-amino-6-oxopimelate <=> N6-Acetyl-LL-2,6-diaminoheptanedioate. Reaction R04467.
7) N6-Acetyl-LL-2,6-diaminoheptanedioate <=> LL-2,6-Diaminoheptanedioate. Reaction R02733.
8) LL-2,6-Diaminoheptanedioate <=> meso-2,6-Diaminoheptanedioate (R02735, EC 5.1.1.7). Catalysed by diaminopimelate epimerase: BPP43_01975.
9) meso-2,6-Diaminoheptanedioate <=> L-Lysine. meso-2,6-Diaminoheptanedioate <=> L-Lysine + CO2 (R00451, EC 4.1.1.20). Catalysed by diaminopimelate decarboxylase: BPP43_02355.

## Methionine biosynthesis, aspartate => homoserine => methionine (module M00017, partly present)
1) L-Aspartate <=> 4-Phospho-L-aspartate. Reaction R00480 (BPP43_10370), as in step 1 of module M00018.
2) 4-Phospho-L-aspartate <=> L-Aspartate 4-semialdehyde. Reaction R02291 (BPP43_09265), as in step 2 of module M00018.
3) L-Aspartate 4-semialdehyde <=> L-Homoserine. Reaction R01773 (BPP43_02795), as in step 3 of module M00018. Alternatively: Reaction R01775 (BPP43_02795), as in step 3 of module M00018.
4) L-Homoserine <=> O-Succinyl-L-homoserine. Succinyl-CoA + L-Homoserine <=> CoA + O-Succinyl-L-homoserine (R01777, EC 2.3.1.46). Catalysed by homoserine O-acetyltransferase/O-succinyltransferase: BPP43_06505.
5) O-Succinyl-L-homoserine <=> L-Cystathionine. Reaction R03260.
6) From the product of step 3: L-Homoserine <=> O-Phospho-L-homoserine. Reaction R01771 (BPP43_01790), as in step 4 of module M00018.
7) O-Phospho-L-homoserine <=> L-Cystathionine. Reaction R13363.
8) L-Cystathionine <=> L-Homocysteine. L-Cystathionine + H2O <=> L-Homocysteine + Ammonia + Pyruvate (R01286, EC 4.4.1.13). Catalysed by cysteine-S-conjugate beta-lyase: BPP43_00825.
9) L-Homocysteine <=> L-Methionine. 5-Methyltetrahydrofolate + L-Homocysteine <=> Tetrahydrofolate + L-Methionine (R00946, EC 2.1.1.13). Catalysed by 5-methyltetrahydrofolate--homocysteine methyltransferase: BPP43_01130, BPP43_01135.

## KDO2-lipid A biosynthesis, Raetz pathway, LpxL-LpxM type (module M00060, partly present)
1) UDP-N-acetyl-alpha-D-glucosamine <=> UDP-3-O-(3-hydroxytetradecanoyl)-N-acetylglucosamine. (3R)-3-Hydroxytetradecanoyl-[acyl-carrier protein] + UDP-N-acetyl-alpha-D-glucosamine <=> Acyl-carrier protein + UDP-3-O-(3-hydroxytetradecanoyl)-N-acetylglucosamine (R04567, EC 2.3.1.129). Catalysed by UDP-N-acetylglucosamine acyltransferase: BPP43_11275.
2) UDP-3-O-(3-hydroxytetradecanoyl)-N-acetylglucosamine <=> UDP-3-O-(3-hydroxytetradecanoyl)-D-glucosamine. UDP-3-O-(3-hydroxytetradecanoyl)-N-acetylglucosamine + H2O <=> UDP-3-O-(3-hydroxytetradecanoyl)-D-glucosamine + Acetate (R04587, EC 3.5.1.108). Catalysed by UDP-3-O-[3-hydroxymyristoyl] N-acetylglucosamine deacetylase: BPP43_11950.
3) UDP-3-O-(3-hydroxytetradecanoyl)-D-glucosamine <=> UDP-2,3-bis(3-hydroxytetradecanoyl)glucosamine. UDP-3-O-(3-hydroxytetradecanoyl)-D-glucosamine + (3R)-3-Hydroxytetradecanoyl-[acyl-carrier protein] <=> UDP-2,3-bis(3-hydroxytetradecanoyl)glucosamine + Acyl-carrier protein (R04550, EC 2.3.1.191). Catalysed by UDP-3-O-[3-hydroxymyristoyl] glucosamine N-acyltransferase: BPP43_07300.
4) UDP-2,3-bis(3-hydroxytetradecanoyl)glucosamine <=> Lipid X. Reaction R04549.
5) UDP-2,3-bis(3-hydroxytetradecanoyl)glucosamine + Lipid X <=> Lipid A disaccharide. UDP-2,3-bis(3-hydroxytetradecanoyl)glucosamine + Lipid X <=> UDP + Lipid A disaccharide (R04606, EC 2.4.1.182). Catalysed by lipid-A-disaccharide synthase: BPP43_11280.
6) Lipid A disaccharide <=> 2,3,2'3'-Tetrakis(3-hydroxytetradecanoyl)-D-glucosaminyl-1,6-beta-D-glucosamine 1,4'-bisphosphate. Reaction R04657.
7) 2,3,2'3'-Tetrakis(3-hydroxytetradecanoyl)-D-glucosaminyl-1,6-beta-D-glucosamine 1,4'-bisphosphate <=> 3-Deoxy-D-manno-octulosonyl-lipid IV(A). 2,3,2'3'-Tetrakis(3-hydroxytetradecanoyl)-D-glucosaminyl-1,6-beta-D-glucosamine 1,4'-bisphosphate + CMP-3-deoxy-D-manno-octulosonate <=> 3-Deoxy-D-manno-octulosonyl-lipid IV(A) + CMP (R04658, EC 2.4.99.12). Catalysed by 3-deoxy-D-manno-octulosonic-acid transferase: BPP43_11740.
8) 3-Deoxy-D-manno-octulosonyl-lipid IV(A) <=> KDO2-lipid IVA. 3-Deoxy-D-manno-octulosonyl-lipid IV(A) + CMP-3-deoxy-D-manno-octulosonate <=> KDO2-lipid IVA + CMP (R05074, EC 2.4.99.13). Catalysed by 3-deoxy-D-manno-octulosonic-acid transferase: BPP43_11740.
9) KDO2-lipid IVA <=> Lauroyl-KDO2-lipid IV(A). Dodecanoyl-[acyl-carrier protein] + KDO2-lipid IVA <=> Lauroyl-KDO2-lipid IV(A) + Acyl-carrier protein (R05146, EC 2.3.1.241). Catalysed by Kdo2-lipid IVA lauroyltransferase/acyltransferase: BPP43_10975.
10) Lauroyl-KDO2-lipid IV(A) <=> KDO2-lipid A. Reaction R05075.

## Shikimate pathway, phosphoenolpyruvate + erythrose-4P => chorismate (module M00022, partly present)
1) Phosphoenolpyruvate + D-Erythrose 4-phosphate <=> 2-Dehydro-3-deoxy-D-arabino-heptonate 7-phosphate. Phosphoenolpyruvate + D-Erythrose 4-phosphate + H2O <=> 2-Dehydro-3-deoxy-D-arabino-heptonate 7-phosphate + Orthophosphate (R01826, EC 2.5.1.54). Catalysed by 3-deoxy-7-phosphoheptulonate synthase: BPP43_07440, BPP43_10990.
2) 2-Dehydro-3-deoxy-D-arabino-heptonate 7-phosphate <=> 3-Dehydroquinate. 2-Dehydro-3-deoxy-D-arabino-heptonate 7-phosphate <=> 3-Dehydroquinate + Orthophosphate (R03083, EC 4.2.3.4). Catalysed by 3-dehydroquinate synthase: BPP43_07160.
3) 3-Dehydroquinate <=> 3-Dehydroshikimate. 3-Dehydroquinate <=> 3-Dehydroshikimate + H2O (R03084, EC 4.2.1.10). Catalysed by 3-dehydroquinate dehydratase I: BPP43_08210.
4) 3-Dehydroshikimate <=> Shikimate. Reaction R02413.
5) Shikimate <=> Shikimate 3-phosphate. ATP + Shikimate <=> ADP + Shikimate 3-phosphate (R02412, EC 2.7.1.71). Catalysed by shikimate kinase: BPP43_09700.
6) Shikimate 3-phosphate <=> 5-O-(1-Carboxyvinyl)-3-phosphoshikimate. Phosphoenolpyruvate + Shikimate 3-phosphate <=> Orthophosphate + 5-O-(1-Carboxyvinyl)-3-phosphoshikimate (R03460, EC 2.5.1.19). Catalysed by 3-phosphoshikimate 1-carboxyvinyltransferase: BPP43_03755.
7) 5-O-(1-Carboxyvinyl)-3-phosphoshikimate <=> Chorismate. 5-O-(1-Carboxyvinyl)-3-phosphoshikimate <=> Chorismate + Orthophosphate (R01714, EC 4.2.3.5). Catalysed by chorismate synthase: BPP43_06285.

## C5 isoprenoid biosynthesis, non-mevalonate pathway (module M00096, partly present)
1) D-Glyceraldehyde 3-phosphate + Pyruvate <=> 1-Deoxy-D-xylulose 5-phosphate. Pyruvate + D-Glyceraldehyde 3-phosphate <=> 1-Deoxy-D-xylulose 5-phosphate + CO2 (R05636, EC 2.2.1.7). Catalysed by 1-deoxy-D-xylulose-5-phosphate synthase: BPP43_02800.
2) 1-Deoxy-D-xylulose 5-phosphate <=> 2-C-Methyl-D-erythritol 4-phosphate. 2-C-Methyl-D-erythritol 4-phosphate + NADP+ <=> 1-Deoxy-D-xylulose 5-phosphate + NADPH + H+ (R05688, EC 1.1.1.267). Catalysed by 1-deoxy-D-xylulose-5-phosphate reductoisomerase: BPP43_04310.
3) 2-C-Methyl-D-erythritol 4-phosphate <=> 4-(Cytidine 5'-diphospho)-2-C-methyl-D-erythritol. 2-C-Methyl-D-erythritol 4-phosphate + CTP <=> 4-(Cytidine 5'-diphospho)-2-C-methyl-D-erythritol + Diphosphate (R05633, EC 2.7.7.60). Catalysed by 2-C-methyl-D-erythritol 4-phosphate cytidylyltransferase: BPP43_09280.
4) 4-(Cytidine 5'-diphospho)-2-C-methyl-D-erythritol <=> 2-Phospho-4-(cytidine 5'-diphospho)-2-C-methyl-D-erythritol. Reaction R05634.
5) 2-Phospho-4-(cytidine 5'-diphospho)-2-C-methyl-D-erythritol <=> 2-C-Methyl-D-erythritol 2,4-cyclodiphosphate. 2-Phospho-4-(cytidine 5'-diphospho)-2-C-methyl-D-erythritol <=> 2-C-Methyl-D-erythritol 2,4-cyclodiphosphate + CMP (R05637, EC 4.6.1.12). Catalysed by 2-C-methyl-D-erythritol 2,4-cyclodiphosphate synthase: BPP43_06080.
6) 2-C-Methyl-D-erythritol 2,4-cyclodiphosphate <=> 1-Hydroxy-2-methyl-2-butenyl 4-diphosphate. 2-C-Methyl-D-erythritol 2,4-cyclodiphosphate + 2 Reduced ferredoxin <=> 1-Hydroxy-2-methyl-2-butenyl 4-diphosphate + H2O + 2 Oxidized ferredoxin (R08689, EC 1.17.7.1). Catalysed by (E)-4-hydroxy-3-methylbut-2-enyl-diphosphate synthase: BPP43_09830. Alternatively: 1-Hydroxy-2-methyl-2-butenyl 4-diphosphate + H2O + Oxidized flavodoxin <=> 2-C-Methyl-D-erythritol 2,4-cyclodiphosphate + Reduced flavodoxin (R10859, EC 1.17.7.3). Catalysed by (E)-4-hydroxy-3-methylbut-2-enyl-diphosphate synthase: BPP43_09830.
7) 1-Hydroxy-2-methyl-2-butenyl 4-diphosphate <=> Isopentenyl diphosphate. Reaction R05884.
8) Isopentenyl diphosphate <=> Dimethylallyl diphosphate. Reaction R01123.

## Pimeloyl-ACP biosynthesis, BioC-BioH pathway, malonyl-ACP => pimeloyl-ACP (module M00572, partly present)
1) Malonyl-[acyl-carrier protein] <=> Malonyl-[acp] methyl ester. Reaction R09543.
2) Malonyl-[acp] methyl ester <=> 3-Ketoglutaryl-[acp] methyl ester. Malonyl-[acp] methyl ester + Malonyl-[acyl-carrier protein] <=> 3-Ketoglutaryl-[acp] methyl ester + CO2 + Acyl-carrier protein (R10115, EC 2.3.1.179). Catalysed by 3-oxoacyl-[acyl-carrier-protein] synthase II: BPP43_00350.
3) 3-Ketoglutaryl-[acp] methyl ester <=> 3-Hydroxyglutaryl-[acp] methyl ester. 3-Ketoglutaryl-[acp] methyl ester + NADPH + H+ <=> 3-Hydroxyglutaryl-[acp] methyl ester + NADP+ (R10116, EC 1.1.1.100). Catalysed by 3-oxoacyl-[acyl-carrier protein] reductase: BPP43_00340, fabG.
4) 3-Hydroxyglutaryl-[acp] methyl ester <=> Enoylglutaryl-[acp] methyl ester. 3-Hydroxyglutaryl-[acp] methyl ester <=> Enoylglutaryl-[acp] methyl ester + H2O (R10117, EC 4.2.1.59). Catalysed by 3-hydroxyacyl-[acyl-carrier-protein] dehydratase: BPP43_11270.
5) Enoylglutaryl-[acp] methyl ester <=> Glutaryl-[acp] methyl ester. Reaction R10118.
6) Glutaryl-[acp] methyl ester <=> 3-Ketopimeloyl-[acp] methyl ester. Glutaryl-[acp] methyl ester + Malonyl-[acyl-carrier protein] <=> 3-Ketopimeloyl-[acp] methyl ester + CO2 + Acyl-carrier protein (R10119, EC 2.3.1.179). Catalysed by 3-oxoacyl-[acyl-carrier-protein] synthase II: BPP43_00350.
7) 3-Ketopimeloyl-[acp] methyl ester <=> 3-Hydroxypimeloyl-[acp] methyl ester. 3-Ketopimeloyl-[acp] methyl ester + NADPH + H+ <=> 3-Hydroxypimeloyl-[acp] methyl ester + NADP+ (R10120, EC 1.1.1.100). Catalysed by 3-oxoacyl-[acyl-carrier protein] reductase: BPP43_00340, fabG.
8) 3-Hydroxypimeloyl-[acp] methyl ester <=> Enoylpimeloyl-[acp] methyl ester. 3-Hydroxypimeloyl-[acp] methyl ester <=> Enoylpimeloyl-[acp] methyl ester + H2O (R10121, EC 4.2.1.59). Catalysed by 3-hydroxyacyl-[acyl-carrier-protein] dehydratase: BPP43_11270.
9) Enoylpimeloyl-[acp] methyl ester <=> Pimeloyl-[acyl-carrier protein] methyl ester. Reaction R10122.
10) Pimeloyl-[acyl-carrier protein] methyl ester <=> Pimeloyl-[acyl-carrier protein]. Reaction R09725.

## Adenine ribonucleotide degradation, AMP => Urate (module M00958, partly present)
1) AMP <=> IMP. Reaction R00181.
2) IMP <=> Inosine. IMP + H2O <=> Inosine + Orthophosphate (R01126, EC 3.1.3.5). Catalysed by 5'-nucleotidase: BPP43_04060; 5'-nucleotidase / UDP-sugar diphosphatase: BPP43_00175.
3) From the substrate of step 1: AMP <=> Adenosine. AMP + H2O <=> Adenosine + Orthophosphate (R00183, EC 3.1.3.5). Catalysed by 5'-nucleotidase: BPP43_04060; 5'-nucleotidase / UDP-sugar diphosphatase: BPP43_00175.
4) Adenosine <=> Inosine. Adenosine + H2O <=> Inosine + Ammonia (R01560, EC 3.5.4.4). Catalysed by purine-nucleoside/S-methyl-5'-thioadenosine phosphorylase / adenosine deaminase: BPP43_02165.
5) Inosine <=> Hypoxanthine. Inosine + Orthophosphate <=> Hypoxanthine + alpha-D-Ribose 1-phosphate (R01863, EC 2.4.2.1). Catalysed by purine-nucleoside phosphorylase: BPP43_04055; purine-nucleoside/S-methyl-5'-thioadenosine phosphorylase / adenosine deaminase: BPP43_02165.
6) Hypoxanthine <=> Xanthine. Hypoxanthine + NAD+ + H2O <=> Xanthine + NADH + H+ (R01768, EC 1.17.1.4). Catalysed by xanthine dehydrogenase FAD-binding subunit: BPP43_11565.
7) Xanthine <=> Urate. Xanthine + NAD+ + H2O <=> Urate + NADH + H+ (R02103, EC 1.17.1.4). Catalysed by xanthine dehydrogenase FAD-binding subunit: BPP43_11565.

## UDP-MurNAc biosynthesis, Fru-6P => UDP-MurNAc (module M00995, partly present)
1) D-Fructose 6-phosphate <=> D-Glucosamine 6-phosphate. Reaction R00768.
2) D-Glucosamine 6-phosphate <=> alpha-D-Glucosamine 1-phosphate. Reaction R02060.
3) alpha-D-Glucosamine 1-phosphate <=> N-Acetyl-alpha-D-glucosamine 1-phosphate. Acetyl-CoA + alpha-D-Glucosamine 1-phosphate <=> CoA + N-Acetyl-alpha-D-glucosamine 1-phosphate (R05332, EC 2.3.1.157). Catalysed by bifunctional UDP-N-acetylglucosamine pyrophosphorylase / glucosamine-1-phosphate N-acetyltransferase: BPP43_01120.
4) N-Acetyl-alpha-D-glucosamine 1-phosphate <=> UDP-N-acetyl-alpha-D-glucosamine. UTP + N-Acetyl-alpha-D-glucosamine 1-phosphate <=> Diphosphate + UDP-N-acetyl-alpha-D-glucosamine (R00416, EC 2.7.7.23). Catalysed by bifunctional UDP-N-acetylglucosamine pyrophosphorylase / glucosamine-1-phosphate N-acetyltransferase: BPP43_01120.
5) UDP-N-acetyl-alpha-D-glucosamine <=> UDP-N-acetyl-3-(1-carboxyvinyl)-D-glucosamine. Phosphoenolpyruvate + UDP-N-acetyl-alpha-D-glucosamine <=> UDP-N-acetyl-3-(1-carboxyvinyl)-D-glucosamine + Orthophosphate (R00660, EC 2.5.1.7). Catalysed by UDP-N-acetylglucosamine 1-carboxyvinyltransferase: BPP43_08725.
6) UDP-N-acetyl-3-(1-carboxyvinyl)-D-glucosamine <=> UDP-N-acetylmuramate. UDP-N-acetylmuramate + NAD+ <=> UDP-N-acetyl-3-(1-carboxyvinyl)-D-glucosamine + NADH + H+ (R03191, EC 1.3.1.98). Catalysed by UDP-N-acetylmuramate dehydrogenase: BPP43_04380, BPP43_11405. Alternatively: UDP-N-acetylmuramate + NADP+ <=> UDP-N-acetyl-3-(1-carboxyvinyl)-D-glucosamine + NADPH + H+ (R03192, EC 1.3.1.98). Catalysed by UDP-N-acetylmuramate dehydrogenase: BPP43_04380, BPP43_11405.

## Guanine ribonucleotide biosynthesis, IMP => GDP,GTP (module M00050, partly present)
1) IMP <=> Xanthosine 5'-phosphate. IMP + NAD+ + H2O <=> Xanthosine 5'-phosphate + NADH + H+ (R01130, EC 1.1.1.205). Catalysed by IMP dehydrogenase: BPP43_00985.
2) Xanthosine 5'-phosphate <=> GMP. ATP + Xanthosine 5'-phosphate + Ammonia <=> AMP + Diphosphate + GMP (R01230, EC 6.3.5.2). Catalysed by GMP synthase (glutamine-hydrolysing): BPP43_03700. Alternatively: ATP + Xanthosine 5'-phosphate + L-Glutamine + H2O <=> AMP + Diphosphate + GMP + L-Glutamate (R01231, EC 6.3.5.2). Catalysed by GMP synthase (glutamine-hydrolysing): BPP43_03700.
3) GMP <=> GDP. ATP + GMP <=> ADP + GDP (R00332, EC 2.7.4.8). Catalysed by guanylate kinase: BPP43_03435.
4) GDP <=> GTP. Reaction R00330.

## Deoxyribonucleotide biosynthesis, ADP/GDP/CDP/UDP => dATP/dGTP/dCTP/dUTP (module M00053, partly present)
1) ADP <=> dADP. dADP + Thioredoxin disulfide + H2O <=> Thioredoxin + ADP (R02017, EC 1.17.4.1). Catalysed by ribonucleoside-diphosphate reductase alpha chain: BPP43_00470; ribonucleoside-diphosphate reductase beta chain: BPP43_00475.
2) dADP <=> dATP. Reaction R01137.
3) New starting compound: GDP <=> dGDP. dGDP + Thioredoxin disulfide + H2O <=> GDP + Thioredoxin (R02019, EC 1.17.4.1). Catalysed by ribonucleoside-diphosphate reductase alpha chain: BPP43_00470; ribonucleoside-diphosphate reductase beta chain: BPP43_00475.
4) dGDP <=> dGTP. Reaction R01857.
5) New starting compound: CDP <=> dCDP. dCDP + Thioredoxin disulfide + H2O <=> Thioredoxin + CDP (R02024, EC 1.17.4.1). Catalysed by ribonucleoside-diphosphate reductase alpha chain: BPP43_00470; ribonucleoside-diphosphate reductase beta chain: BPP43_00475.
6) dCDP <=> dCTP. Reaction R02326.
7) New starting compound: UDP <=> dUDP. dUDP + Thioredoxin disulfide + H2O <=> Thioredoxin + UDP (R02018, EC 1.17.4.1). Catalysed by ribonucleoside-diphosphate reductase alpha chain: BPP43_00470; ribonucleoside-diphosphate reductase beta chain: BPP43_00475.
8) dUDP <=> dUTP. Reaction R02331.

## Glucuronate degradation, glucuronate => pyruvate + glyceraldehyde-3P (module M00061, partly present)
1) D-Glucuronate <=> D-Fructuronate (R01482, EC 5.3.1.12). Catalysed by glucuronate isomerase: BPP43_00615.
2) D-Fructuronate <=> D-Mannonate. D-Mannonate + NAD+ <=> D-Fructuronate + NADH + H+ (R02454, EC 1.1.1.57). Catalysed by fructuronate reductase: BPP43_00605.
3) D-Mannonate <=> 2-Dehydro-3-deoxy-D-gluconate. D-Mannonate <=> 2-Dehydro-3-deoxy-D-gluconate + H2O (R05606, EC 4.2.1.8). Catalysed by mannonate dehydratase: BPP43_00610.
4) 2-Dehydro-3-deoxy-D-gluconate <=> 2-Dehydro-3-deoxy-6-phospho-D-gluconate. Reaction R01541.
5) 2-Dehydro-3-deoxy-6-phospho-D-gluconate <=> Pyruvate + D-Glyceraldehyde 3-phosphate. 2-Dehydro-3-deoxy-6-phospho-D-gluconate <=> D-Glyceraldehyde 3-phosphate + Pyruvate (R05605, EC 4.1.2.14). Catalysed by 2-dehydro-3-deoxyphosphogluconate aldolase / (4S)-4-hydroxy-2-oxoglutarate aldolase: BPP43_00620.

## Molybdenum cofactor biosynthesis, GTP => molybdenum cofactor (module M00880, partly present)
1) GTP <=> (8S)-3',8-Cyclo-7,8-dihydroguanosine 5'-triphosphate. GTP + S-Adenosyl-L-methionine + Reduced acceptor <=> (8S)-3',8-Cyclo-7,8-dihydroguanosine 5'-triphosphate + 5'-Deoxyadenosine + L-Methionine + Acceptor (R09394, EC 4.1.99.22). Catalysed by GTP 3',8-cyclase: BPP43_02305.
2) (8S)-3',8-Cyclo-7,8-dihydroguanosine 5'-triphosphate <=> Precursor Z. (8S)-3',8-Cyclo-7,8-dihydroguanosine 5'-triphosphate + H2O <=> Precursor Z + Diphosphate (R11372, EC 4.6.1.17). Catalysed by cyclic pyranopterin monophosphate synthase: BPP43_02310.
3) Precursor Z <=> Molybdopterin. Reaction R09395.
4) Molybdopterin <=> Adenylated molybdopterin. ATP + Molybdopterin <=> Diphosphate + Adenylated molybdopterin (R09726, EC 2.7.7.75). Catalysed by molybdopterin adenylyltransferase: BPP43_02280.
5) Adenylated molybdopterin <=> Molybdoenzyme molybdenum cofactor. Adenylated molybdopterin + Molybdate <=> Molybdoenzyme molybdenum cofactor + AMP + H2O (R09735, EC 2.10.1.1). Catalysed by molybdopterin molybdotransferase: BPP43_02300.

## Pyrimidine deoxyribonucleotide biosynthesis, UDP => dTTP (module M00938, partly present)
1) UDP <=> dUDP. Reaction R02018 (BPP43_00470, BPP43_00475), as in step 7 of module M00053.
2) dUDP <=> dUTP. Reaction R02331.
3) dUTP <=> dUMP. dUTP + H2O <=> dUMP + Diphosphate (R02100, EC 3.6.1.23). Catalysed by dUTP diphosphatase: BPP43_02710.
4) dUMP <=> dTMP. dUMP + 5,10-Methylenetetrahydrofolate <=> Dihydrofolate + dTMP (R02101, EC 2.1.1.45). Catalysed by thymidylate synthase: BPP43_04075.
5) dTMP <=> dTDP. ATP + dTMP <=> ADP + dTDP (R02094, EC 2.7.4.9). Catalysed by dTMP kinase: BPP43_05390.
6) dTDP <=> dTTP. Reaction R02093.

## Flavone degradation, luteolin/apigenin => DHCA/phloretate (module M00967, partly present)
1) Luteolin <=> Eriodictyol (R13069). Catalysed by flavone/flavonol reductase: BPP43_12180.
2) Eriodictyol <=> 3-Hydroxyphloretin. Eriodictyol + NADH + H+ <=> 3-Hydroxyphloretin + NAD+ (R13072). Catalysed by flavanone/flavanol-cleaving reductase: BPP43_01585.
3) 3-Hydroxyphloretin <=> 3,4-Dihydroxyphenylpropanoate + Phloroglucinol. Reaction R13082.
4) New starting compound: Apigenin <=> Naringenin (R13066). Catalysed by flavone/flavonol reductase: BPP43_12180.
5) Naringenin <=> Phloretin. Naringenin + NADH + H+ <=> Phloretin + NAD+ (R13073). Catalysed by flavanone/flavanol-cleaving reductase: BPP43_01585.
6) Phloretin <=> Phloretate + Phloroglucinol. Reaction R02901.

## CDP-Abe biosynthesis, Glc-1P => CDP-Abe (module M01030, partly present)
1) D-Glucose 1-phosphate <=> CDP-glucose. CTP + D-Glucose 1-phosphate <=> Diphosphate + CDP-glucose (R00956, EC 2.7.7.33). Catalysed by glucose-1-phosphate cytidylyltransferase: BPP43_08455.
2) CDP-glucose <=> CDP-4-dehydro-6-deoxy-D-glucose. CDP-glucose <=> CDP-4-dehydro-6-deoxy-D-glucose + H2O (R02426, EC 4.2.1.45). Catalysed by CDP-glucose 4,6-dehydratase: BPP43_08450.
3) CDP-4-dehydro-6-deoxy-D-glucose <=> CDP-4-dehydro-3,6-dideoxy-D-glucose. CDP-4-dehydro-3,6-dideoxy-D-glucose + NAD+ + H2O <=> CDP-4-dehydro-6-deoxy-D-glucose + NADH + H+ (R03391, EC 1.17.1.1). Catalysed by CDP-4-dehydro-6-deoxyglucose reductase, E1: BPP43_08445. Alternatively: CDP-4-dehydro-3,6-dideoxy-D-glucose + NADP+ + H2O <=> CDP-4-dehydro-6-deoxy-D-glucose + NADPH + H+ (R03392, EC 1.17.1.1). Catalysed by CDP-4-dehydro-6-deoxyglucose reductase, E1: BPP43_08445.
4) CDP-4-dehydro-3,6-dideoxy-D-glucose <=> CDP-abequose. Reaction R08711.
